One subsystem of Path2Models BMID000000141653, a genome-scale metabolic model of Caldisericum exile (strain DSM 21853 / NBRC 104410 / AZM16c01): 15 reactions and 11 genes.
The model assigns no subsystems; reactions are grouped by the KEGG pathway of their KEGG reaction, so a group may be only a fragment of its pathway. Arrows are two-way because the pipeline did not curate directions.

reaction | equation | compartment | EC | gene rule | PMID
1-Deoxy-D-xylulose-5-phosphate pyruvate-lyase (carboxylating) | H(+) + pyruvate + D-glyceraldehyde 3-phosphate <-> CO(2) + 1-deoxy-D-xylulose 5-phosphate(2-) | intracellular | 2.2.1.7 | CSE_07880 | -
1-Deoxy-D-xylulose-5-phosphate isomeroreductase | H(+) + NADPH + 1-deoxy-D-xylulose 5-phosphate(2-) <-> 2-C-methyl-D-erythritol 4-phosphate(2-) + NADP(+) | intracellular | 1.1.1.267 | CSE_08100 | -
CTP: 2-C-Methyl-D-erythritol 4-phosphate cytidylyltransferase | H(+) + diphosphate(3-) + 4-CDP-2-C-methyl-D-erythritol(2-) <-> H(+) + 2-C-methyl-D-erythritol 4-phosphate(2-) + CTP(3-) | intracellular | 2.7.7.60 | CSE_12440 | -
dimethyallyl diphosphate:NADP+ oxidoreductase | Dimethylallyl diphosphate + H2O + NADP(+) <-> H(+) + NADPH + 1-hydroxy-2-methyl-2-(E)-butenyl 4-diphosphate | intracellular | 1.17.1.2 | CSE_04400 or CSE_07940 | -
(E)-4-hydroxy-3-methylbut-2-en-1-yl-diphosphate:oxidized ferredoxin oxidoreductase (hydrating) | H(+) + 2-C-methyl-D-erythritol 2,4-cyclic diphosphate(2-) + 2 reduced ferredoxin <-> 2 oxidized ferredoxin + H2O + 1-hydroxy-2-methyl-2-(E)-butenyl 4-diphosphate | intracellular | 1.17.7.1 | CSE_08120 | -
R08210 | Dimethylallyl diphosphate + H2O + NAD(+) <-> H(+) + NADH(2-) + 1-hydroxy-2-methyl-2-(E)-butenyl 4-diphosphate | intracellular | 1.17.1.2 | CSE_04400 or CSE_07940 | -
isopentenyl-diphosphate:NAD(P)+ oxidoreductase | H2O + NADP(+) + Isopentenyl diphosphate <-> H(+) + NADPH + 1-hydroxy-2-methyl-2-(E)-butenyl 4-diphosphate | intracellular | 1.17.1.2 | CSE_04400 or CSE_07940 | -
isopentenyl-diphosphate:NAD+ oxidoreductase | H2O + NAD(+) + Isopentenyl diphosphate <-> H(+) + NADH(2-) + 1-hydroxy-2-methyl-2-(E)-butenyl 4-diphosphate | intracellular | 1.17.1.2 | CSE_04400 or CSE_07940 | -
ATP:4-(Cytidine 5'-diphospho)-2-C-methyl-D-erythritol 2-phosphotransferase | H(+) + 4-CDP-2-C-methyl-D-erythritol 2-phosphate + ADP <-> 4-CDP-2-C-methyl-D-erythritol(2-) + ATP | intracellular | 2.7.1.148 | CSE_13580 | -
2-Phospho-4-(cytidine 5'-diphospho)-2-C-methyl-D-erythritol CMP-lyase (cyclizing) | 4-CDP-2-C-methyl-D-erythritol 2-phosphate <-> 2-C-methyl-D-erythritol 2,4-cyclic diphosphate(2-) + CMP | intracellular | 4.6.1.12 | CSE_12430 | -
GPPSYN-RXN | Dimethylallyl diphosphate + Isopentenyl diphosphate <-> Geranyl diphosphate + diphosphate(3-) | intracellular | 2.5.1.1, 2.5.1.10, 2.5.1.29 | CSE_07870 | -
Geranyl-diphosphate:isopentenyl-diphosphate geranyltrans-transferase | Geranyl diphosphate + Isopentenyl diphosphate <-> diphosphate(3-) + Farnesyl diphosphate | intracellular | 2.5.1.1, 2.5.1.10, 2.5.1.29 | CSE_07870 | -
(2E,6E)-farnesyl-diphosphate:isopentenyl-diphosphate cistransferase (adding 8 isopentenyl units) | Farnesyl diphosphate + 8 Isopentenyl diphosphate <-> 8 diphosphate(3-) + Undecaprenyl diphosphate | intracellular | 2.5.1.31 | CSE_08090 | -
trans,trans-Farnesyl-diphosphate:isopentenyl-diphosphate farnesyltranstransferase | Farnesyl diphosphate + Isopentenyl diphosphate <-> diphosphate(3-) + Geranylgeranyl diphosphate | intracellular | 2.5.1.29 | CSE_07870 | -
(2E,6E)-farnesyl-diphosphate:isopentenyl-diphosphate farnesyltranstransferase (adding 4 isopentenyl units) | Farnesyl diphosphate + 4 Isopentenyl diphosphate <-> 4 diphosphate(3-) + all-trans-Heptaprenyl diphosphate | intracellular | 2.5.1.30 | CSE_09530 | -

Subsystem: Terpenoid backbone biosynthesis